blankName (saracardoso/Metabolic_Models): genome-scale metabolic model of Homo sapiens
File SMC07_SMC07-T_Proliferative CD8 Tcells.xml.gz in the GitHub repository saracardoso/Metabolic_Models.

The model has 11894 reactions, 7131 metabolites and 3052 genes. Metabolites by compartment: cytosol 2708, extracellular 1599, mitochondria 817, endoplasmic reticulum 783, peroxisome 422, lysosome 395, Golgi apparatus 286, nucleus 120, inner mitochondria 1.

Subsystems (reactions, genes):
- Transport reactions: 4034, 586
- Exchange/demand reactions: 1497, 0
- Drug metabolism: 572, 55
- Fatty acid oxidation: 455, 65
- Peptide metabolism: 242, 0
- Bile acid biosynthesis: 230, 97
- Formation and hydrolysis of cholesterol esters: 173, 4
- Leukotriene metabolism: 169, 205
- Carnitine shuttle (endoplasmic reticular): 131, 7
- Xenobiotics metabolism: 122, 98
- Sphingolipid metabolism: 120, 134
- Nucleotide metabolism: 118, 159
- Arachidonic acid metabolism: 118, 107
- Carnitine shuttle (mitochondrial): 112, 8
- Phenylalanine, tyrosine and tryptophan biosynthesis: 106, 109
- Purine metabolism: 104, 138
- Glycerophospholipid metabolism: 94, 109
- Inositol phosphate metabolism: 87, 108
- N-glycan metabolism: 84, 69
- Keratan sulfate degradation: 76, 13
- Omega-3 fatty acid metabolism: 75, 53
- Glycerolipid metabolism: 74, 66
- Pyrimidine metabolism: 73, 75
- Steroid metabolism: 73, 92
- Fatty acid activation (cytosolic): 67, 17
- Arginine and proline metabolism: 65, 53
- Glycine, serine and threonine metabolism: 63, 50
- Retinol metabolism: 63, 99
- Fatty acid biosynthesis: 62, 22
- Acyl-CoA hydrolysis: 62, 8
- Estrogen metabolism: 62, 71
- Folate metabolism: 62, 18
- Prostaglandin biosynthesis: 61, 39
- Beta oxidation of even-chain fatty acids (mitochondrial): 59, 13
- Keratan sulfate biosynthesis: 59, 22
- Cholesterol metabolism: 57, 31
- Carnitine shuttle (cytosolic): 56, 3
- Fatty acid activation (endoplasmic reticular): 55, 11
- Tyrosine metabolism: 53, 40
- Miscellaneous: 53, 68
- Valine, leucine, and isoleucine metabolism: 52, 48
- Beta oxidation of even-chain fatty acids (peroxisomal): 50, 9
- Blood group biosynthesis: 49, 16
- Tricarboxylic acid cycle and glyoxylate/dicarboxylate metabolism: 47, 53
- Chondroitin / heparan sulfate biosynthesis: 45, 44
- Vitamin E metabolism: 45, 55
- Chondroitin sulfate degradation: 44, 17
- Glycolysis / Gluconeogenesis: 40, 81
- Cysteine and methionine metabolism: 40, 39
- Glycosphingolipid biosynthesis-lacto and neolacto series: 40, 25
- Omega-6 fatty acid metabolism: 39, 38
- Starch and sucrose metabolism: 38, 31
- Beta oxidation of unsaturated fatty acids (n-9) (peroxisomal): 38, 9
- Beta oxidation of odd-chain fatty acids (mitochondrial): 38, 12
- Alanine, aspartate and glutamate metabolism: 37, 37
- Lysine metabolism: 37, 46
- Protein degradation: 35, 21
- Pyruvate metabolism: 33, 47
- Bile acid recycling: 33, 16
- Amino sugar and nucleotide sugar metabolism: 32, 31
- Fatty acid biosynthesis (unsaturated): 32, 15
- Glycosphingolipid biosynthesis-ganglio series: 32, 24
- Nicotinate and nicotinamide metabolism: 32, 48
- Fatty acid biosynthesis (even-chain): 30, 6
- Eicosanoid metabolism: 30, 32
- Heparan sulfate degradation: 30, 13
- Pentose phosphate pathway: 29, 29
- Fatty acid biosynthesis (odd-chain): 29, 1
- Linoleate metabolism: 29, 61
- Androgen metabolism: 29, 23
- Glycosylphosphatidylinositol (GPI)-anchor biosynthesis: 29, 25
- Vitamin D metabolism: 28, 10
- Cholesterol biosynthesis 1 (Bloch pathway): 27, 21
- Biopterin metabolism: 27, 12
- Pool reactions: 25, 19
- Protein assembly: 24, 13
- Beta oxidation of poly-unsaturated fatty acids (mitochondrial): 22, 11
- Galactose metabolism: 21, 29
- Propanoate metabolism: 21, 45
- Acylglycerides metabolism: 21, 39
- Beta oxidation of phytanic acid (peroxisomal): 21, 24
- Beta oxidation of unsaturated fatty acids (n-9) (mitochondrial): 21, 14
- Glycosphingolipid metabolism: 21, 78
- Isolated: 21, 474
- Aminoacyl-tRNA biosynthesis: 20, 20
- Fatty acid elongation (even-chain): 20, 15
- O-glycan metabolism: 19, 33
- Beta oxidation of di-unsaturated fatty acids (n-6) (peroxisomal): 19, 11
- Beta oxidation of di-unsaturated fatty acids (n-6) (mitochondrial): 19, 16
- Pantothenate and CoA biosynthesis: 19, 15
- Porphyrin metabolism: 18, 18
- Fructose and mannose metabolism: 17, 27
- Glutathione metabolism: 17, 33
- Beta oxidation of unsaturated fatty acids (n-7) (mitochondrial): 17, 14
- Cholesterol biosynthesis 3 (Kandustch-Russell pathway): 16, 9
- Pentose and glucuronate interconversions: 15, 13
- Histidine metabolism: 15, 45
- Tryptophan metabolism: 14, 19
- Biotin metabolism: 14, 4
- Beta-alanine metabolism: 13, 19
- Beta oxidation of branched-chain fatty acids (mitochondrial): 13, 10
- Serotonin and melatonin biosynthesis: 13, 29
- Metabolism of other amino acids: 12, 9
- Fatty acid elongation (odd-chain): 12, 15
- Fatty acid desaturation (even-chain): 12, 6
- Dietary fiber binding: 12, 0
- Glucocorticoid biosynthesis: 11, 8
- Ascorbate and aldarate metabolism: 11, 8
- Vitamin B6 metabolism: 11, 8
- Oxidative phosphorylation: 10, 100
- ROS detoxification: 10, 4
- Terpenoid backbone biosynthesis: 10, 8
- Glycosphingolipid biosynthesis-globo series: 10, 13
- Ubiquinone synthesis: 10, 3
- Artificial reactions: 9, 0
- Protein modification: 8, 205
- Sulfur metabolism: 8, 7
- C5-branched dibasic acid metabolism: 8, 3
- Carnitine shuttle (peroxisomal): 8, 7
- Beta oxidation of unsaturated fatty acids (n-7) (peroxisomal): 8, 9
- Ether lipid metabolism: 8, 40
- Phosphatidylinositol phosphate metabolism: 8, 9
- Butanoate metabolism: 7, 18
- Riboflavin metabolism: 6, 13
- Thiamine metabolism: 6, 3
- Vitamin A metabolism: 6, 7
- Phenylalanine metabolism: 6, 3
- Cholesterol biosynthesis 2: 4, 3
- Heme synthesis: 4, 2
- Vitamin B12 metabolism: 3, 2
- Heme degradation: 3, 3
- CoA synthesis: 3, 1
- Fatty acid desaturation (odd-chain): 2, 2
- Urea cycle: 2, 1
- Hippurate metabolism: 2, 0
- Lipoic acid metabolism: 1, 1
- Beta oxidation of odd-chain fatty acids (peroxisomal): 1, 0
- Vitamin C metabolism: 1, 0
- Vitamin B2 metabolism: 1, 1
- CoA catabolism: 1, 0

Biomass reaction Protein pool for biomass reaction: 0.0721 glycyl-tRNA(gly) + 0.0801 L-alanyl-tRNA(ala) + 0.0512 L-arginyl-tRNA(arg) + 0.0375 L-asparaginyl-tRNA(asn) + 0.0556 L-aspartyl-tRNA(asp) + 0.0183 L-cysteinyl-tRNA(cys) + 0.0428 L-glutaminyl-tRNA(gln) + 0.0783 L-glutamyl-tRNA(glu) + 0.0228 L-histidyl-tRNA(his) + 0.0442 L-isoleucyl-tRNA(ile) + 0.0911 L-leucyl-tRNA(leu) + 0.0719 L-lysyl-tRNA(lys) + 0.0222 L-methionyl-tRNA(met) + 0.0368 L-phenylalanyl-tRNA(phe) + 0.051 L-prolyl-tRNA(pro) + 0.0661 L-seryl-tRNA(ser) + 0.0535 L-threonyl-tRNA(thr) + 0.0098 L-tryptophanyl-tRNA(trp) + 0.0281 L-tyrosyl-tRNA(tyr) + 0.0667 L-valyl-tRNA(val) => 0.0801 tRNA(ala) + 0.0512 tRNA(arg) + 0.0375 tRNA(asn) + 0.0556 tRNA(asp) + 0.0183 tRNA(cys) + 0.0428 tRNA(gln) + 0.0783 tRNA(glu) + 0.0721 tRNA(gly) + 0.0228 tRNA(his) + 0.0442 tRNA(ile) + 0.0911 tRNA(leu) + 0.0719 tRNA(lys) + 0.0222 tRNA(met) + 0.0368 tRNA(phe) + 0.051 tRNA(pro) + 0.0661 tRNA(ser) + 0.0535 tRNA(thr) + 0.0098 tRNA(trp) + 0.0281 tRNA(tyr) + 0.0667 tRNA(val) + protein pool biomass

Biomass reaction Lipid pool for biomass reaction: 0.1155 cholesterol + 0.0115 cholesterol-ester pool + 0.0205 CL pool + 0.5029 PC-LD pool + 0.1905 PE-LD pool + 0.0692 PI pool + 0.019 PS-LD pool + 0.0613 SM pool + 0.0096 PG-CL pool => lipid pool biomass